Cardiolipin Biosynthesis CL(13:0/i-18:0/19:0/25:0) (SMP0625727)

Organism: Rattus norvegicus
Category: Metabolite Pathway / Metabolic
Propagated by homology from SMP0198434

Summary:
Cardiolipin (CL) is an important component of the inner mitochondrial membrane where it constitutes about 20% of the total lipid composition. It is essential for the optimal function of numerous enzymes that are involved in mitochondrial energy metabolism (Wikipedia). Cardiolipin biosynthesis occurs mainly in the mitochondria, but there also exists an alternative synthesis route for CDP-diacylglycerol that takes place in the endoplasmic reticulum. This second route may supplement this pathway. All membrane-localized enzymes are coloured dark green in the image. First, dihydroxyacetone phosphate (or glycerone phosphate) from glycolysis is used by the cytosolic enzyme glycerol-3-phosphate dehydrogenase [NAD(+)] to synthesize sn-glycerol 3-phosphate. Second, the mitochondrial outer membrane enzyme glycerol-3-phosphate acyltransferase esterifies an acyl-group to the sn-1 position of sn-glycerol 3-phosphate to form 1-acyl-sn-glycerol 3-phosphate (lysophosphatidic acid or LPA). Third, the enzyme 1-acyl-sn-glycerol-3-phosphate acyltransferase converts LPA into phosphatidic acid (PA or 1,2-diacyl-sn-glycerol 3-phosphate) by esterifying an acyl-group to the sn-2 position of the glycerol backbone. PA is then transferred to the inner mitochondrial membrane to continue cardiolipin synthesis. Fourth, magnesium-dependent phosphatidate cytidylyltransferase catalyzes the conversion of PA into CDP-diacylglycerol. Fifth, CDP-diacylglycerol--glycerol-3-phosphate 3-phosphatidyltransferase synthesizes phosphatidylglycerophosphate (PGP). Sixth, phosphatidylglycerophosphatase and protein-tyrosine phosphatase dephosphorylates PGP to form phosphatidylglycerol (PG). Last, cardiolipin synthase catalyzes the synthesis of cardiolipin by transferring a phosphatidyl group from a second CDP-diacylglycerol to PG. It requires a divalent metal cation cofactor.

References:
PMID 15057822, PMID 22673903, PMID 15489334, PMID 15632090